# Fatty acid metabolism - Mucispirillum schaedleri
KEGG pathway msch01212
Organism: Mucispirillum schaedleri (Prokaryotes > Bacteria > Deferribacterota > Mucispirillum)
The steps and any description are KEGG's general ones. This genome's genes are matched to them by orthology.
Class: Pathway map

[Fatty acid biosynthesis, elongation (module M00083, complete in this genome)]
(1) Acetyl-[acyl-carrier protein] + Malonyl-[acyl-carrier protein] => Acetoacetyl-[acp]. Acetyl-[acyl-carrier protein] + Malonyl-[acyl-carrier protein] <=> Acetoacetyl-[acp] + CO2 + Acyl-carrier protein (R04355, EC 2.3.1.179). Catalysed by 3-oxoacyl-[acyl-carrier-protein] synthase II: fabF (N508_000851).
(2) Acetoacetyl-[acp] => (3R)-3-Hydroxybutanoyl-[acyl-carrier protein]. (3R)-3-Hydroxybutanoyl-[acyl-carrier protein] + NADP+ <=> Acetoacetyl-[acp] + NADPH + H+ (R04533, EC 1.1.1.100). Catalysed by 3-oxoacyl-[acyl-carrier protein] reductase: fabG (N508_000853).
(3) (3R)-3-Hydroxybutanoyl-[acyl-carrier protein] => But-2-enoyl-[acyl-carrier protein]. (3R)-3-Hydroxybutanoyl-[acyl-carrier protein] <=> But-2-enoyl-[acyl-carrier protein] + H2O (R04428, EC 4.2.1.59). Catalysed by 3-hydroxyacyl-[acyl-carrier-protein] dehydratase: fabZ (N508_001971).
(4) But-2-enoyl-[acyl-carrier protein] => Butyryl-[acp]. Butyryl-[acp] + NAD+ <=> But-2-enoyl-[acyl-carrier protein] + NADH + H+ (R04429, EC 1.3.1.9). Catalysed by enoyl-[acyl-carrier protein] reductase I: fabI (N508_000653). Alternatively: Butyryl-[acp] + NADP+ <=> But-2-enoyl-[acyl-carrier protein] + NADPH + H+ (R04430, EC 1.3.1.10). Catalysed by enoyl-[acyl-carrier protein] reductase I: fabI.
(5) Butyryl-[acp] + Malonyl-[acyl-carrier protein] => 3-Oxohexanoyl-[acp]. Butyryl-[acp] + Malonyl-[acyl-carrier protein] <=> 3-Oxohexanoyl-[acp] + CO2 + Acyl-carrier protein (R04952, EC 2.3.1.179). Catalysed by 3-oxoacyl-[acyl-carrier-protein] synthase II: fabF.
(6) 3-Oxohexanoyl-[acp] => (3R)-3-Hydroxyhexanoyl-[acyl-carrier protein]. (3R)-3-Hydroxyhexanoyl-[acyl-carrier protein] + NADP+ <=> 3-Oxohexanoyl-[acp] + NADPH + H+ (R04953, EC 1.1.1.100). Catalysed by 3-oxoacyl-[acyl-carrier protein] reductase: fabG.
(7) (3R)-3-Hydroxyhexanoyl-[acyl-carrier protein] => trans-Hex-2-enoyl-[acp]. (3R)-3-Hydroxyhexanoyl-[acyl-carrier protein] <=> trans-Hex-2-enoyl-[acp] + H2O (R04954, EC 4.2.1.59). Catalysed by 3-hydroxyacyl-[acyl-carrier-protein] dehydratase: fabZ.
(8) trans-Hex-2-enoyl-[acp] => Hexanoyl-[acp]. Hexanoyl-[acp] + NAD+ <=> trans-Hex-2-enoyl-[acp] + NADH + H+ (R04955, EC 1.3.1.9). Catalysed by enoyl-[acyl-carrier protein] reductase I: fabI. Alternatively: Hexanoyl-[acp] + NADP+ <=> trans-Hex-2-enoyl-[acp] + NADPH + H+ (R04956, EC 1.3.1.10). Catalysed by enoyl-[acyl-carrier protein] reductase I: fabI.
(9) Hexanoyl-[acp] + Malonyl-[acyl-carrier protein] => 3-Oxooctanoyl-[acp]. Hexanoyl-[acp] + Malonyl-[acyl-carrier protein] <=> 3-Oxooctanoyl-[acp] + CO2 + Acyl-carrier protein (R04957, EC 2.3.1.179). Catalysed by 3-oxoacyl-[acyl-carrier-protein] synthase II: fabF.
(10) 3-Oxooctanoyl-[acp] => (3R)-3-Hydroxyoctanoyl-[acyl-carrier protein]. (3R)-3-Hydroxyoctanoyl-[acyl-carrier protein] + NADP+ <=> 3-Oxooctanoyl-[acp] + NADPH + H+ (R04536, EC 1.1.1.100). Catalysed by 3-oxoacyl-[acyl-carrier protein] reductase: fabG.
(11) (3R)-3-Hydroxyoctanoyl-[acyl-carrier protein] => trans-Oct-2-enoyl-[acp]. (3R)-3-Hydroxyoctanoyl-[acyl-carrier protein] <=> trans-Oct-2-enoyl-[acp] + H2O (R04537, EC 4.2.1.59). Catalysed by 3-hydroxyacyl-[acyl-carrier-protein] dehydratase: fabZ.
(12) trans-Oct-2-enoyl-[acp] => Octanoyl-[acp]. Octanoyl-[acp] + NAD+ <=> trans-Oct-2-enoyl-[acp] + NADH + H+ (R04958, EC 1.3.1.9). Catalysed by enoyl-[acyl-carrier protein] reductase I: fabI. Alternatively: Octanoyl-[acp] + NADP+ <=> trans-Oct-2-enoyl-[acp] + NADPH + H+ (R04959, EC 1.3.1.10). Catalysed by enoyl-[acyl-carrier protein] reductase I: fabI.
(13) Octanoyl-[acp] + Malonyl-[acyl-carrier protein] => 3-Oxodecanoyl-[acp]. Octanoyl-[acp] + Malonyl-[acyl-carrier protein] <=> 3-Oxodecanoyl-[acp] + CO2 + Acyl-carrier protein (R04960, EC 2.3.1.179). Catalysed by 3-oxoacyl-[acyl-carrier-protein] synthase II: fabF.
(14) 3-Oxodecanoyl-[acp] => (3R)-3-Hydroxydecanoyl-[acyl-carrier protein]. (3R)-3-Hydroxydecanoyl-[acyl-carrier protein] + NADP+ <=> 3-Oxodecanoyl-[acp] + NADPH (R04534, EC 1.1.1.100). Catalysed by 3-oxoacyl-[acyl-carrier protein] reductase: fabG.
(15) (3R)-3-Hydroxydecanoyl-[acyl-carrier protein] => trans-Dec-2-enoyl-[acp]. (3R)-3-Hydroxydecanoyl-[acyl-carrier protein] <=> trans-Dec-2-enoyl-[acp] + H2O (R04535, EC 4.2.1.59). Catalysed by 3-hydroxyacyl-[acyl-carrier-protein] dehydratase: fabZ.
(16) trans-Dec-2-enoyl-[acp] => Decanoyl-[acp]. Decanoyl-[acp] + NAD+ <=> trans-Dec-2-enoyl-[acp] + NADH + H+ (R04961, EC 1.3.1.9). Catalysed by enoyl-[acyl-carrier protein] reductase I: fabI. Alternatively: Decanoyl-[acp] + NADP+ <=> trans-Dec-2-enoyl-[acp] + NADPH + H+ (R04962, EC 1.3.1.10). Catalysed by enoyl-[acyl-carrier protein] reductase I: fabI.
(17) Decanoyl-[acp] + Malonyl-[acyl-carrier protein] => 3-Oxododecanoyl-[acp]. Decanoyl-[acp] + Malonyl-[acyl-carrier protein] <=> 3-Oxododecanoyl-[acp] + CO2 + Acyl-carrier protein (R04963, EC 2.3.1.179). Catalysed by 3-oxoacyl-[acyl-carrier-protein] synthase II: fabF.
(18) 3-Oxododecanoyl-[acp] => (3R)-3-Hydroxydodecanoyl-[acyl-carrier protein]. (3R)-3-Hydroxydodecanoyl-[acyl-carrier protein] + NADP+ <=> 3-Oxododecanoyl-[acp] + NADPH + H+ (R04964, EC 1.1.1.100). Catalysed by 3-oxoacyl-[acyl-carrier protein] reductase: fabG.
(19) (3R)-3-Hydroxydodecanoyl-[acyl-carrier protein] => trans-Dodec-2-enoyl-[acp]. (3R)-3-Hydroxydodecanoyl-[acyl-carrier protein] <=> trans-Dodec-2-enoyl-[acp] + H2O (R04965, EC 4.2.1.59). Catalysed by 3-hydroxyacyl-[acyl-carrier-protein] dehydratase: fabZ.
(20) trans-Dodec-2-enoyl-[acp] => Dodecanoyl-[acyl-carrier protein]. Dodecanoyl-[acyl-carrier protein] + NAD+ <=> trans-Dodec-2-enoyl-[acp] + NADH + H+ (R04724, EC 1.3.1.9). Catalysed by enoyl-[acyl-carrier protein] reductase I: fabI. Alternatively: Dodecanoyl-[acyl-carrier protein] + NADP+ <=> trans-Dodec-2-enoyl-[acp] + NADPH + H+ (R04725, EC 1.3.1.10). Catalysed by enoyl-[acyl-carrier protein] reductase I: fabI.
(21) Dodecanoyl-[acyl-carrier protein] + Malonyl-[acyl-carrier protein] => 3-Oxotetradecanoyl-[acp]. Dodecanoyl-[acyl-carrier protein] + Malonyl-[acyl-carrier protein] <=> 3-Oxotetradecanoyl-[acp] + CO2 + Acyl-carrier protein (R04726, EC 2.3.1.179). Catalysed by 3-oxoacyl-[acyl-carrier-protein] synthase II: fabF.
(22) 3-Oxotetradecanoyl-[acp] => (3R)-3-Hydroxytetradecanoyl-[acyl-carrier protein]. (3R)-3-Hydroxytetradecanoyl-[acyl-carrier protein] + NADP+ <=> 3-Oxotetradecanoyl-[acp] + NADPH + H+ (R04566, EC 1.1.1.100). Catalysed by 3-oxoacyl-[acyl-carrier protein] reductase: fabG.
(23) (3R)-3-Hydroxytetradecanoyl-[acyl-carrier protein] => trans-Tetradec-2-enoyl-[acp]. (3R)-3-Hydroxytetradecanoyl-[acyl-carrier protein] <=> trans-Tetradec-2-enoyl-[acp] + H2O (R04568, EC 4.2.1.59). Catalysed by 3-hydroxyacyl-[acyl-carrier-protein] dehydratase: fabZ.
(24) trans-Tetradec-2-enoyl-[acp] => Tetradecanoyl-[acp]. Tetradecanoyl-[acp] + NAD+ <=> trans-Tetradec-2-enoyl-[acp] + NADH + H+ (R04966, EC 1.3.1.9). Catalysed by enoyl-[acyl-carrier protein] reductase I: fabI. Alternatively: Tetradecanoyl-[acp] + NADP+ <=> trans-Tetradec-2-enoyl-[acp] + NADPH + H+ (R04967, EC 1.3.1.10). Catalysed by enoyl-[acyl-carrier protein] reductase I: fabI.
(25) Tetradecanoyl-[acp] + Malonyl-[acyl-carrier protein] => 3-Oxohexadecanoyl-[acp]. Tetradecanoyl-[acp] + Malonyl-[acyl-carrier protein] <=> 3-Oxohexadecanoyl-[acp] + CO2 + Acyl-carrier protein (R04968, EC 2.3.1.179). Catalysed by 3-oxoacyl-[acyl-carrier-protein] synthase II: fabF.
(26) 3-Oxohexadecanoyl-[acp] => (3R)-3-Hydroxypalmitoyl-[acyl-carrier protein]. (3R)-3-Hydroxypalmitoyl-[acyl-carrier protein] + NADP+ <=> 3-Oxohexadecanoyl-[acp] + NADPH + H+ (R04543, EC 1.1.1.100). Catalysed by 3-oxoacyl-[acyl-carrier protein] reductase: fabG.
(27) (3R)-3-Hydroxypalmitoyl-[acyl-carrier protein] => trans-Hexadec-2-enoyl-[acp]. (3R)-3-Hydroxypalmitoyl-[acyl-carrier protein] <=> trans-Hexadec-2-enoyl-[acp] + H2O (R04544, EC 4.2.1.59). Catalysed by 3-hydroxyacyl-[acyl-carrier-protein] dehydratase: fabZ.
(28) trans-Hexadec-2-enoyl-[acp] => Hexadecanoyl-[acp]. Hexadecanoyl-[acp] + NAD+ <=> trans-Hexadec-2-enoyl-[acp] + NADH + H+ (R04969, EC 1.3.1.9). Catalysed by enoyl-[acyl-carrier protein] reductase I: fabI. Alternatively: Hexadecanoyl-[acp] + NADP+ <=> trans-Hexadec-2-enoyl-[acp] + NADPH + H+ (R04970, EC 1.3.1.10). Catalysed by enoyl-[acyl-carrier protein] reductase I: fabI.

[Fatty acid biosynthesis, initiation (module M00082, partly present)]
(1) Acetyl-CoA => Malonyl-CoA. ATP + Acetyl-CoA + HCO3- <=> ADP + Orthophosphate + Malonyl-CoA (R00742, EC 6.4.1.2). Catalysed by acetyl-CoA carboxylase, biotin carboxylase subunit: cfiB (N508_000009).
(2) Malonyl-CoA => Malonyl-[acyl-carrier protein]. Malonyl-CoA + Acyl-carrier protein <=> CoA + Malonyl-[acyl-carrier protein] (R01626, EC 2.3.1.39). Catalysed by [acyl-carrier-protein] S-malonyltransferase: fabD (N508_000854).
(3) From the substrate of step 1: Acetyl-CoA => Acetyl-[acyl-carrier protein]. Reaction R01624. No gene is listed for this step.
(4) Acetyl-[acyl-carrier protein] + Malonyl-[acyl-carrier protein] => Acetoacetyl-[acp]. Reaction R04355 (fabF), as in step 1 of module M00083.
- Alternative to steps 3-4: Acetyl-CoA + Malonyl-[acyl-carrier protein] => Acetoacetyl-[acp]. Acetyl-CoA + Malonyl-[acyl-carrier protein] <=> Acetoacetyl-[acp] + CoA + CO2 (R10707, EC 2.3.1.180). Catalysed by 3-oxoacyl-[acyl-carrier-protein] synthase III: fabH (N508_001650).

[Further reactions]
- 3-Oxohexanoyl-CoA <=> Butanoyl-CoA + Acetyl-CoA. Acetyl-CoA + Butanoyl-CoA <=> CoA + 3-Oxohexanoyl-CoA (R01177, EC 2.3.1.9). Catalysed by acetyl-CoA C-acetyltransferase: thlA (N508_001132).
- Acetoacetyl-CoA <=> Acetyl-CoA. 2 Acetyl-CoA <=> CoA + Acetoacetyl-CoA (R00238, EC 2.3.1.9). Catalysed by acetyl-CoA C-acetyltransferase: thlA.
- Hexadecanoic acid => Palmitoyl-CoA. ATP + Hexadecanoic acid + CoA <=> AMP + Palmitoyl-CoA + Diphosphate (R01280, EC 6.2.1.3). Catalysed by long-chain-fatty-acid---CoA ligase: lcfB_1 (N508_000239), lcfB_2 (N508_000300), lcfB_3 (N508_000448).
- Hexadecanoyl-[acp] => 3-Oxostearoyl-[acp]. Hexadecanoyl-[acp] + Malonyl-[acyl-carrier protein] <=> 3-Oxostearoyl-[acp] + Acyl-carrier protein + CO2 (R07762, EC 2.3.1.179). Catalysed by 3-oxoacyl-[acyl-carrier-protein] synthase II: fabF.
- 3-Oxostearoyl-[acp] => (3R)-3-Hydroxyoctadecanoyl-[acyl-carrier protein]. 3-Oxostearoyl-[acp] + NADPH + H+ <=> (3R)-3-Hydroxyoctadecanoyl-[acyl-carrier protein] + NADP+ (R07763, EC 1.1.1.100). Catalysed by 3-oxoacyl-[acyl-carrier protein] reductase: fabG.
- (3R)-3-Hydroxyoctadecanoyl-[acyl-carrier protein] => (2E)-Octadecenoyl-[acp]. (3R)-3-Hydroxyoctadecanoyl-[acyl-carrier protein] <=> (2E)-Octadecenoyl-[acp] + H2O (R07764, EC 2.3.1.-, 4.2.1.-). Catalysed by 3-hydroxyacyl-[acyl-carrier-protein] dehydratase: fabZ.
- (2E)-Octadecenoyl-[acp] => Octadecanoyl-[acyl-carrier protein]. (2E)-Octadecenoyl-[acp] + NADH + H+ <=> Octadecanoyl-[acyl-carrier protein] + NAD+ (R07765, EC 1.3.1.9). Catalysed by enoyl-[acyl-carrier protein] reductase I: fabI.

[Modules complete in this genome]
- beta-Oxidation, acyl-CoA synthesis (M00086)
- Fatty acid biosynthesis, elongation (M00083)
